# Cardiolipin Biosynthesis CL(18:1(9Z)/16:1(9Z)/18:1(9Z)/20:4(5Z,8Z,11Z,14Z)) (SMP0028927, PW029804)

Organism: Homo sapiens
Category: Metabolic

## Steps
1. NADH + Dihydroxyacetone phosphate + Hydrogen Ion => NAD + Glycerol 3-phosphate; catalysed by Glycerol-3-phosphate dehydrogenase [NAD(+)], cytoplasmic (GPD1)
2. Oleoyl-CoA + Glycerol 3-phosphate => Coenzyme A + LPA(18:1(9Z)/0:0); catalysed by Glycerol-3-phosphate acyltransferase 1, mitochondrial (GPAM)
3. LPA(18:1(9Z)/0:0) + Palmitoleyl-CoA => Coenzyme A + PA(18:1(9Z)/16:1(9Z)); catalysed by 1-acyl-sn-glycerol-3-phosphate acyltransferase epsilon (AGPAT5)
4. PA(18:1(9Z)/16:1(9Z)) + Cytidine triphosphate => CDP-DG(18:1(9Z)/16:1(9Z)) + Pyrophosphate; catalysed by Phosphatidate cytidylyltransferase 2 (CDS2); EC 2.7.7.41
5. CDP-DG(18:1(9Z)/16:1(9Z)) + Glycerol 3-phosphate => Cytidine monophosphate + PGP(18:1(9Z)/16:1(9Z)); catalysed by CDP-diacylglycerol--glycerol-3-phosphate 3-phosphatidyltransferase, mitochondrial (PGS1); EC 2.7.8.5
6. PGP(18:1(9Z)/16:1(9Z)) + Water => PG(18:1(9Z)/16:1(9Z)) + Phosphate; catalysed by Phosphatidylglycerophosphatase and protein-tyrosine phosphatase 1 (PTPMT1)
7. CDP-DG(18:1(9Z)/20:4(5Z,8Z,11Z,14Z)) + PG(18:1(9Z)/16:1(9Z)) => Cytidine monophosphate + CL(18:1(9Z)/16:1(9Z)/18:1(9Z)/20:4(5Z,8Z,11Z,14Z)); catalysed by Cardiolipin synthase (CRLS1)

## Linked pathways
Glycolysis via Dihydroxyacetone phosphate

## Proteins
Phosphatidate cytidylyltransferase 2 (CDS2, O95674); Cardiolipin synthase (CRLS1, Q9UJA2); CDP-diacylglycerol--glycerol-3-phosphate 3-phosphatidyltransferase, mitochondrial (PGS1, Q32NB8); Glycerol-3-phosphate acyltransferase 1, mitochondrial (GPAM, Q9HCL2); Glycerol-3-phosphate dehydrogenase [NAD(+)], cytoplasmic (GPD1, P21695); Phosphatidylglycerophosphatase and protein-tyrosine phosphatase 1 (PTPMT1, Q8WUK0); 1-acyl-sn-glycerol-3-phosphate acyltransferase epsilon (AGPAT5, Q9NUQ2)

## Metabolites
CDP-DG(18:1(9Z)/16:1(9Z)); CDP-DG(18:1(9Z)/20:4(5Z,8Z,11Z,14Z)); CL(18:1(9Z)/16:1(9Z)/18:1(9Z)/20:4(5Z,8Z,11Z,14Z)); Coenzyme A; Cytidine monophosphate; Cytidine triphosphate; Dihydroxyacetone phosphate; Glycerol 3-phosphate; Hydrogen Ion; LPA(18:1(9Z)/0:0); NAD; NADH; Oleoyl-CoA; PA(18:1(9Z)/16:1(9Z)); PG(18:1(9Z)/16:1(9Z)); PGP(18:1(9Z)/16:1(9Z)); Palmitoleyl-CoA; Phosphate; Pyrophosphate; Water

## Summary
Cardiolipin (CL) is an important component of the inner mitochondrial membrane where it constitutes about 20% of the total lipid composition. It is essential for the optimal function of numerous enzymes that are involved in mitochondrial energy metabolism. (Wikipedia) Cardiolipin biosynthesis occurs mainly in the mitochondria, but there also exists an alternative synthesis route for CDP-diacylglycerol that takes place in the endoplasmic reticulum. This second route may supplement this pathway. All membrane-localized enzymes are coloured dark green in the image. First, dihydroxyacetone phosphate (or glycerone phosphate) from glycolysis is used by the cytosolic enzyme glycerol-3-phosphate dehydrogenase [NAD(+)] to synthesize sn-glycerol 3-phosphate. Second, the mitochondrial outer membrane enzyme glycerol-3-phosphate acyltransferase esterifies an acyl-group to the sn-1 position of sn-glycerol 3-phosphate to form 1-acyl-sn-glycerol 3-phosphate (lysophosphatidic acid or LPA). Third, the enzyme 1-acyl-sn-glycerol-3-phosphate acyltransferase converts LPA into phosphatidic acid (PA or 1,2-diacyl-sn-glycerol 3-phosphate) by esterifying an acyl-group to the sn-2 position of the glycerol backbone. PA is then transferred to the inner mitochondrial membrane to continue cardiolipin synthesis. Fourth, magnesium-dependent phosphatidate cytidylyltransferase catalyzes the conversion of PA into CDP-diacylglycerol. Fifth, CDP-diacylglycerol--glycerol-3-phosphate 3-phosphatidyltransferase synthesizes phosphatidylglycerophosphate (PGP). Sixth, phosphatidylglycerophosphatase and protein-tyrosine phosphatase dephosphorylates PGP to form phosphatidylglycerol (PG). Last, cardiolipin synthase catalyzes the synthesis of cardiolipin by transferring a phosphatidyl group from a second CDP-diacylglycerol to PG. It requires a divalent metal cation cofactor.

## References
PMID 16678169, PMID 21173190, PMID 22409430, PMID 18238778, PMID 16460752, PMID 24549054, PMID 7772607, PMID 14702039, PMID 17974005